One subsystem of 867_or_mb1_mdr_rdr_dp_mb2_lib_bz_fix (JorgeAEP/JorgeEspejel_MasterThesis), a genome-scale metabolic model of an organism or community that the file does not name: 7 reactions and 3 genes.
The model file names no subsystems; reactions are grouped by the subsystem or pathway that their identifiers have in BiGG, VMH, KEGG or MetaCyc, so a group may be only a fragment of its pathway.

1. A6PAG
   ATP + D-Galactose → ADP + H+ + D-Galactose 6-phosphate  (cytosol)
   Genes: NKCLLO_00803

2. A6PAG2
   ATP + Beta D-Galactose → ADP + H+ + D-Galactose 6-phosphate  (cytosol)
   Genes: NKCLLO_00803

3. CD6P
   CTP + D-Fructose 6-phosphate → CDP + D-Fructose 1,6-bisphosphate + H+  (cytosol)
   Genes: NKCLLO_01234

4. D Fructose 1 phosphate D glyceraldehyde 3 phosphate lyase, EC 4.1.2.13
   D-Fructose 1-phosphate ⇌ Dihydroxyacetone phosphate + D-Glyceraldehyde  (cytosol)
   Rhea 30851, 30852; KEGG R02568; MetaNetX MNXR99460

5. ID6P
   D-Fructose 6-phosphate + ITP → D-Fructose 1,6-bisphosphate + H+ + IDP  (cytosol)
   Genes: NKCLLO_01234

6. Mannose 1 phosphate guanylyltransferase, EC 2.7.7.13
   GTP + H+ + D-Mannose 1-phosphate → GDP-D-mannose + Diphosphate  (cytosol)
   Genes: NKCLLO_00453
   Rhea 15229, 15230; KEGG R00885; MetaNetX MNXR101375

7. UTP:D-fructose-6-phosphate 1-phosphotransferase EC:2.7.1.11
   D-Fructose 6-phosphate + UTP → D-Fructose 1,6-bisphosphate + H+ + UDP  (cytosol)
   Genes: NKCLLO_01234
   MetaNetX MNXR105312

Genes: NKCLLO_00803, NKCLLO_01234, NKCLLO_00453

Subsystem: Fructose and mannose metabolism